De Novo Triacylglycerol Biosynthesis TG(24:0/20:1(11Z)/14:1(9Z)) (SMP0020304, PW021179)

Organism: Homo sapiens
Category: Metabolic

Reactions and transport
1. NADH + Dihydroxyacetone phosphate + Hydrogen Ion => NAD + Glycerol 3-phosphate; catalyst: Glycerol-3-phosphate dehydrogenase [NAD(+)], cytoplasmic (GPD1)
2. Tetracosanoyl-CoA + Glycerol 3-phosphate => Coenzyme A + LPA(24:0/0:0); catalyst: Glycerol-3-phosphate acyltransferase 1, mitochondrial (GPAM)
3. Gondoyl-CoA + LPA(24:0/0:0) => Coenzyme A + PA(24:0/20:1(11Z)); catalyst: 1-acyl-sn-glycerol-3-phosphate acyltransferase alpha (AGPAT1)
4. Water + PA(24:0/20:1(11Z)) => Phosphate + DG(24:0/20:1(11Z)/0:0); catalyst: Phosphatidate phosphatase LPIN1 (LPIN1)
5. Myristoleoyl-CoA + DG(24:0/20:1(11Z)/0:0) => TG(24:0/20:1(11Z)/14:1(9Z)) + Coenzyme A; catalyst: Diacylglycerol O-acyltransferase 1 (DGAT1)

Linked pathways
Glycolysis via Dihydroxyacetone phosphate

Proteins
Glycerol-3-phosphate acyltransferase 1, mitochondrial (GPAM, Q9HCL2); Glycerol-3-phosphate dehydrogenase [NAD(+)], cytoplasmic (GPD1, P21695); 1-acyl-sn-glycerol-3-phosphate acyltransferase alpha (AGPAT1, Q99943); Diacylglycerol O-acyltransferase 1 (DGAT1, O75907); Phosphatidate phosphatase LPIN1 (LPIN1, Q14693)

Metabolites
Coenzyme A; DG(24:0/20:1(11Z)/0:0); Dihydroxyacetone phosphate; Glycerol 3-phosphate; Gondoyl-CoA; Hydrogen Ion; LPA(24:0/0:0); Myristoleoyl-CoA; NAD; NADH; PA(24:0/20:1(11Z)); Phosphate; TG(24:0/20:1(11Z)/14:1(9Z)); Tetracosanoyl-CoA; Water

Description
A triglyceride (TG, triacylglycerol, TAG, or triacylglyceride) is an ester derived from glycerol and three fatty acids. Triglycerides are the main constituents of body fat in humans and other animals, as well as vegetable fat. They are also present in the blood to enable the bidirectional transference of adipose fat and blood glucose from the liver, and are a major component of human skin oils. (Wikipedia) De novo biosynthesis of triglycerides is also known as the phosphatidic acid pathway, and it is mainly associated with the liver and adipose tissue. All membrane-localized enzymes are coloured dark green in the image. First, dihydroxyacetone phosphate (or glycerone phosphate) from glycolysis is used by the cytosolic enzyme glycerol-3-phosphate dehydrogenase [NAD(+)] to synthesize sn-glycerol 3-phosphate. Second, the mitochondrial outer membrane enzyme glycerol-3-phosphate acyltransferase esterifies an acyl-group to the sn-1 position of sn-glycerol 3-phosphate to form 1-acyl-sn-glycerol 3-phosphate (lysophosphatidic acid or LPA). The next three steps are localized to the endoplasmic reticulum membrane. The enzyme 1-acyl-sn-glycerol-3-phosphate acyltransferase converts LPA into phosphatidic acid (1,2-diacyl-sn-glycerol 3-phosphate) by esterifying an acyl-group to the sn-2 position of the glycerol backbone. Next, magnesium-dependent phosphatidate phosphatase catalyzes the conversion of phosphatidic acid into diacylglycerol. Last, the enzyme diacylglycerol O-acyltransferase synthesizes triacylglycerol from diacylglycerol and a fatty acyl-CoA.

References
PMID 18238778, PMID 21873652, PMID 16214399, PMID 8944226, PMID 24549054, PMID 7772607, PMID 14702039, PMID 17974005